One subsystem of nies144 (asaldivar93/haematococcus_lacustris), a genome-scale metabolic model of an organism or community that the file does not name: 27 reactions and 11 genes.

reaction | equation | compartment | EC | gene rule | PMID
Acetaldehyde dehydrogenase (acetylating) | Acetaldehyde + Coenzyme A + Nicotinamide adenine dinucleotide -> Acetyl-CoA + H+ + Nicotinamide adenine dinucleotide - reduced | cytoplasm | 1.2.1.10 | - | -
acetaldehyde-CoA dehydrogenase | Acetyl-CoA + 2 H+ + 2 Nicotinamide adenine dinucleotide - reduced -> Coenzyme A + Ethanol + 2 Nicotinamide adenine dinucleotide | cytoplasm | - | GFH17268.1 | -
Acetyl-CoA carboxylase | Acetyl-CoA + ATP + Bicarbonate -> ADP + Malonyl-CoA + Phosphate | cytoplasm | 6.4.1.2 | GFH05933.1 | -
Acetaldehyde dehydrogenase (acetylating), chloroplast | Acetaldehyde + Coenzyme A + Nicotinamide adenine dinucleotide -> Acetyl-CoA + H+ + Nicotinamide adenine dinucleotide - reduced | chloroplast | 1.2.1.10 | - | -
Acetyl-CoA carboxylase | Acetyl-CoA + ATP + Bicarbonate -> ADP + Malonyl-CoA + Phosphate | chloroplast | 6.4.1.2 | GFH05933.1 | -
phosphotransacetylase | Acetyl-CoA + Phosphate <-> Acetyl phosphate + Coenzyme A | chloroplast | 2.3.1.8 | - | -
acetate kinase, chloroplast | Acetate + ATP <-> Acetyl phosphate + ADP | chloroplast | 2.7.2.1, 2.7.2.15 | - | -
Acylphosphatase | Acetyl phosphate + H2O -> Acetate + H+ + Phosphate | chloroplast | 3.6.1.7 | - | -
acetate kinase, mitochondrial | Acetate + ATP <-> Acetyl phosphate + ADP | mitochondrion | 2.7.2.1, 2.7.2.15 | - | -
phosphotransacetylase, mitochondrial | Acetyl-CoA + Phosphate <-> Acetyl phosphate + Coenzyme A | mitochondrion | 2.3.1.8 | GFH15578.1 or GFH26596.1 or GFH12907.1 or GFH06739.1 or GFH15578.1 or GFH21402.1 or GFH24318.1 or GFH12907.1 | -
alcohol dehydrogenase (ethanol, NADP), chloroplast | Acetaldehyde + H+ + Nicotinamide adenine dinucleotide phosphate - reduced -> Ethanol + Nicotinamide adenine dinucleotide phosphate | chloroplast | 1.1.1.1, 1.1.1.184, 1.1.1.2 | GFH17268.1 | -
alcohol dehydrogenase (ethanol, NADP) | Acetaldehyde + H+ + Nicotinamide adenine dinucleotide phosphate - reduced -> Ethanol + Nicotinamide adenine dinucleotide phosphate | cytoplasm | 1.1.1.1, 1.1.1.184, 1.1.1.2 | GFH17268.1 | -
alcohol dehydrogenase (ethanol: NAD) | Acetaldehyde + H+ + Nicotinamide adenine dinucleotide - reduced -> Ethanol + Nicotinamide adenine dinucleotide | cytoplasm | - | GFH17268.1 | -
alcohol dehydrogenase (ethanol: NAD), mitochondrial | Acetaldehyde + H+ + Nicotinamide adenine dinucleotide - reduced -> Ethanol + Nicotinamide adenine dinucleotide | mitochondrion | - | GFH17268.1 | -
aldehyde dehydrogenase (acetaldehyde, NAD) | Acetaldehyde + H2O + Nicotinamide adenine dinucleotide -> Acetate + 2 H+ + Nicotinamide adenine dinucleotide - reduced | cytoplasm | 1.2.1.3, 1.2.1.5 | GFH17573.1 or GFH17573.1 | -
Hydroxyacylglutathione hydrolase | H2O + (R)-S-Lactoylglutathione -> Reduced glutathione + H+ + D-Lactate | mitochondrion | 3.1.2.6 | GFH15579.1 | -
D-lactate dehydrogenase (cytochrome) | 2 Ferricytochrome c + D-Lactate -> 2 Ferrocytochrome c + 2 H+ + Pyruvate | mitochondrion | - | GFH19176.1 or GFH19176.1 | -
D-lactate dehydrogenase | D-Lactate + Nicotinamide adenine dinucleotide <-> H+ + Nicotinamide adenine dinucleotide - reduced + Pyruvate | mitochondrion | 1.1.1.28 | - | -
L-lactate dehydrogenase, mitochondria | L-Lactate + Nicotinamide adenine dinucleotide <-> H+ + Nicotinamide adenine dinucleotide - reduced + Pyruvate | mitochondrion | 1.1.1.27 | - | -
Formate C-acetyltransferase, mitochondrial | Coenzyme A + Pyruvate -> Acetyl-CoA + Formate | mitochondrion | 2.3.1.54 | - | -
acetaldehyde-CoA dehydrogenase, mitochondrial | Acetyl-CoA + 2 H+ + 2 Nicotinamide adenine dinucleotide - reduced -> Coenzyme A + Ethanol + 2 Nicotinamide adenine dinucleotide | mitochondrion | - | GFH17268.1 | -
(R)-Lactaldehyde:NAD+ oxidoreductase | (R)-Lactaldehyde + Nicotinamide adenine dinucleotide <-> H+ + Methylglyoxal + Nicotinamide adenine dinucleotide - reduced | cytoplasm | - | - | -
Lactoylglutathione lyase | Reduced glutathione + Methylglyoxal -> (R)-S-Lactoylglutathione | cytoplasm | 4.4.1.5 | - | -
L-lactate dehydrogenase (cytochrome) | 2 Ferricytochrome c + L-Lactate -> 2 Ferrocytochrome c + 2 H+ + Pyruvate | mitochondrion | - | - | -
L-Lactate dehydrogenase (ferricytochrome) | 2 Ferricytochrome c + L-Lactate -> 2 Ferrocytochrome c + 2 H+ + Pyruvate | glyoxysome | - | - | -
L-lactate dehydrogenase | L-Lactate + Nicotinamide adenine dinucleotide <-> H+ + Nicotinamide adenine dinucleotide - reduced + Pyruvate | chloroplast | 1.1.1.27 | - | -
pyruvate formate lyase | Coenzyme A + Pyruvate -> Acetyl-CoA + Formate | chloroplast | 2.3.1.54 | - | -

Subsystem: G_Pyruvate metabolism